Escherichia_coli_O85:H1_strain_03-3638_SEED_model (emmamglass/reconstructor): Vitamin B6 metabolism
Organism: Escherichia coli O85:H1
12 reactions and 12 genes.
The model file names no subsystems; reactions are grouped by the subsystem or pathway that their identifiers have in BiGG, VMH, KEGG or MetaCyc, so a group may be only a fragment of its pathway.

reaction | equation | compartment | EC | gene rule | PMID
D-erythrose 4-phosphate:NAD+ oxidoreductase | H2O + NAD + D-Erythrose4-phosphate => NADH + 2 H+ + 4-Phosphoerythronate | cytosol_0 | 1.2.1.72 | (fig|2848143.3.peg.230 or fig|2848143.3.peg.630) or fig|2848143.3.peg.3835 | -
4-phospho-D-erythronate:NAD+ 2-oxidoreductase | NAD + 4-Phosphoerythronate <=> NADH + H+ + 2-Oxo-3-hydroxy-4-phosphobutanoate | cytosol_0 | 1.1.1.290 | fig|2848143.3.peg.4456 | -
O-Phospho-4-hydroxy-L-threonine:2-oxoglutarate aminotransferase | 2-Oxoglutarate + 4-(Phosphonooxy)-threonine <=> L-Glutamate + 2-Oxo-3-hydroxy-4-phosphobutanoate | cytosol_0 | 2.6.1.52 | fig|2848143.3.peg.1127 | -
NAD-dependent threonine 4-phosphate dehydrogenase | NAD + 4-(Phosphonooxy)-threonine <=> NADH + H+ + 2-Amino-3-oxo-4-phosphonooxybutyrate | cytosol_0 | 1.1.1.262 | fig|2848143.3.peg.2016 or fig|2848143.3.peg.2016 | -
rxn05116 | H+ + 2-Amino-3-oxo-4-phosphonooxybutyrate => CO2 + 3-Amino-2-oxopropyl phosphate | cytosol_0 | - | fig|2848143.3.peg.2016 | -
pyridoxine 5'-phosphate synthase | 1-deoxy-D-xylulose5-phosphate + 3-Amino-2-oxopropyl phosphate => 2 H2O + Phosphate + H+ + Pyridoxine phosphate | cytosol_0 | 2.6.99.2 | fig|2848143.3.peg.4246 | -
ATP pyridoxine 5 phosphotransferase | ATP + Pyridoxol <=> ADP + H+ + Pyridoxine phosphate | cytosol_0 | 2.7.1.-, 2.7.1.35 | (fig|2848143.3.peg.379 or fig|2848143.3.peg.4372) or fig|2848143.3.peg.2070 | -
Pyridoxine 5-phosphate:oxygen oxidoreductase (deaminating) | O2 + Pyridoxine phosphate => Pyridoxal phosphate + H2O2 | cytosol_0 | 1.4.3.5 | fig|2848143.3.peg.377 | -
ATP:pyridoxal 5'-phosphotransferase | ATP + Pyridoxal <=> ADP + Pyridoxal phosphate + H+ | cytosol_0 | 2.7.1.35 | (fig|2848143.3.peg.4372 or fig|2848143.3.peg.379) or fig|2848143.3.peg.2070 | -
O-Phospho-4-hydroxy-L-threonine phospho-lyase (adding water) | H2O + 4-(Phosphonooxy)-threonine => Phosphate + 4-Hydroxy-L-threonine | cytosol_0 | 4.2.3.1 | fig|2848143.3.peg.2069 | -
ATP:pyridoxal 5'-phosphotransferase | ATP + PM <=> ADP + H+ + Pyridoxamine phosphate | cytosol_0 | 2.7.1.35 | (fig|2848143.3.peg.379 or fig|2848143.3.peg.4372) or fig|2848143.3.peg.2070 | -
Pyridoxamine-5'-phosphate:oxygen oxidoreductase (deaminating) | H2O + O2 + Pyridoxamine phosphate => NH3 + Pyridoxal phosphate + H2O2 | cytosol_0 | 1.4.3.5 | fig|2848143.3.peg.377 | -

Genes: fig|2848143.3.peg.4246, fig|2848143.3.peg.230, fig|2848143.3.peg.630, fig|2848143.3.peg.3835, fig|2848143.3.peg.377, fig|2848143.3.peg.2016, fig|2848143.3.peg.4456, fig|2848143.3.peg.4372, fig|2848143.3.peg.379, fig|2848143.3.peg.2070, fig|2848143.3.peg.2069, fig|2848143.3.peg.1127